2702.95 (emmamglass/bacterialvaginosis_interactions): Methane metabolism
Organism: Gardnerella vaginalis
3 reactions and 3 genes.
The model file names no subsystems; reactions are grouped by the subsystem or pathway that their identifiers have in BiGG, VMH, KEGG or MetaCyc, so a group may be only a fragment of its pathway.
Gene identifiers with a prefix, such as bla:BLA_0119, appear to be sequence matches in KEGG and can belong to other species.

1. Fructose-Bisphosphate Aldolase, Putative, EC 4.1.2.13
   Glycerone-phosphate + Glyceraldehyde3-phosphate <-> D-fructose-1,6-bisphosphate  (cytosol)
   Genes: bla:BLA_0119

2. 5,10-methylenetetrahydromethanopterin:glycine hydroxymethyltransferase, EC 2.1.2.-, 2.1.2.1
   H4MPT + L-Serine <-> 5,10-Methylenetetrahydromethanopterin + H2O + Glycine  (cytosol)
   Genes: actt:DDD63_04455

3. S-FORMYLGLUTATHIONE-HYDROLASE-RXN, EC 3.1.2.12
   S-Formylglutathione + H2O <-> GSH + Formate + H+  (cytosol)
   Genes: spir:CWM47_01430